Transport [er, g] in Saccharomyces cerevisiae S288C
Subsystem of Model Exported from COBRA Toolbox (hongzhonglu/yeast_GEM_multi_omics_analysis), a genome-scale metabolic model of Saccharomyces cerevisiae S288C. It holds 40 reactions.

- ceramide-2' (C24) (s_0487) <=> ceramide-2' (C24) (s_0488) in the cytoplasm. ceramide-2' (sphinganine:n-C24:0OH) transport, no gene assigned.
- ceramide-2' (C26) (s_0490) <=> ceramide-2' (C26) (s_0491) in the cytoplasm. ceramide-2' (sphinganine:n-C26:0OH) transport, no gene assigned.
- ceramide-3 (C24) (s_0493) <=> ceramide-3 (C24) (s_0494) in the cytoplasm. ceramide-3 (Phytosphingosine:n-C24:0OH) transport, no gene assigned.
- ceramide-3 (C26) (s_0496) <=> ceramide-3 (C26) (s_0497) in the cytoplasm. ceramide-3 (Phytosphingosine:n-C26:0OH) transport, no gene assigned.
- ceramide-1 (C24) (s_0476) <=> ceramide-1 (C24) (s_0475) in the cytoplasm. ceramide transport, no gene assigned.
- ceramide-2 (C24) (s_0482) <=> ceramide-2 (C24) (s_0481) in the cytoplasm. ceramide transport, no gene assigned.
- ceramide-4 (C24) (s_0500) <=> ceramide-4 (C24) (s_0499) in the cytoplasm. ceramide transport, no gene assigned.
- ceramide-1 (C26) (s_0479) <=> ceramide-1 (C26) (s_0478) in the cytoplasm. ceramide transport, no gene assigned.
- ceramide-2 (C26) (s_0485) <=> ceramide-2 (C26) (s_0484) in the cytoplasm. ceramide transport, no gene assigned.
- ceramide-4 (C26) (s_0503) <=> ceramide-4 (C26) (s_0502) in the cytoplasm. ceramide transport, no gene assigned.
- inositol-P-ceramide A (C24) (s_0895) <=> inositol-P-ceramide A (C24) (s_0894) in the cytoplasm. IPC transport, no gene assigned.
- inositol-P-ceramide B (C24) (s_0901) <=> inositol-P-ceramide B (C24) (s_0900) in the cytoplasm. IPC transport, no gene assigned.
- inositol-P-ceramide B' (C24) (s_0907) <=> inositol-P-ceramide B' (C24) (s_0906) in the cytoplasm. IPC transport, no gene assigned.
- inositol-P-ceramide C (C24) (s_0913) <=> inositol-P-ceramide C (C24) (s_0912) in the cytoplasm. IPC transport, no gene assigned.
- inositol-P-ceramide D (C24) (s_0919) <=> inositol-P-ceramide D (C24) (s_0918) in the cytoplasm. IPC transport, no gene assigned.
- inositol-P-ceramide A (C26) (s_0898) <=> inositol-P-ceramide A (C26) (s_0897) in the cytoplasm. IPC transport, no gene assigned.
- inositol-P-ceramide B (C26) (s_0904) <=> inositol-P-ceramide B (C26) (s_0903) in the cytoplasm. IPC transport, no gene assigned.
- inositol-P-ceramide B' (C26) (s_0910) <=> inositol-P-ceramide B' (C26) (s_0909) in the cytoplasm. IPC transport, no gene assigned.
- inositol-P-ceramide C (C26) (s_0916) <=> inositol-P-ceramide C (C26) (s_0915) in the cytoplasm. IPC transport, no gene assigned.
- inositol-P-ceramide D (C26) (s_0922) <=> inositol-P-ceramide D (C26) (s_0921) in the cytoplasm. IPC transport, no gene assigned.
- inositol phosphomannosylinositol phosphoceramide A (C24) (s_0862) <=> inositol phosphomannosylinositol phosphoceramide A (C24) (s_0861) in the cytoplasm. M(IP)2C transport, no gene assigned.
- inositol phosphomannosylinositol phosphoceramide B (C24) (s_0868) <=> inositol phosphomannosylinositol phosphoceramide B (C24) (s_0867) in the cytoplasm. M(IP)2C transport, no gene assigned.
- inositol phosphomannosylinositol phosphoceramide B' (C24) (s_0874) <=> inositol phosphomannosylinositol phosphoceramide B' (C24) (s_0873) in the cytoplasm. M(IP)2C transport, no gene assigned.
- inositol phosphomannosylinositol phosphoceramide C (C24) (s_0880) <=> inositol phosphomannosylinositol phosphoceramide C (C24) (s_0879) in the cytoplasm. M(IP)2C transport, no gene assigned.
- inositol phosphomannosylinositol phosphoceramide D (C24) (s_0886) <=> inositol phosphomannosylinositol phosphoceramide D (C24) (s_0885) in the cytoplasm. M(IP)2C transport, no gene assigned.
- inositol phosphomannosylinositol phosphoceramide A (C26) (s_0865) <=> inositol phosphomannosylinositol phosphoceramide A (C26) (s_0864) in the cytoplasm. M(IP)2C transport, no gene assigned.
- inositol phosphomannosylinositol phosphoceramide B (C26) (s_0871) <=> inositol phosphomannosylinositol phosphoceramide B (C26) (s_0870) in the cytoplasm. M(IP)2C transport, no gene assigned.
- inositol phosphomannosylinositol phosphoceramide B' (C26) (s_0877) <=> inositol phosphomannosylinositol phosphoceramide B' (C26) (s_0876) in the cytoplasm. M(IP)2C transport, no gene assigned.
- inositol phosphomannosylinositol phosphoceramide C (C26) (s_0883) <=> inositol phosphomannosylinositol phosphoceramide C (C26) (s_0882) in the cytoplasm. M(IP)2C transport, no gene assigned.
- inositol phosphomannosylinositol phosphoceramide D (C26) (s_0889) <=> inositol phosphomannosylinositol phosphoceramide D (C26) (s_0888) in the cytoplasm. M(IP)2C transport, no gene assigned.
- mannosylinositol phosphorylceramide A (C24) (s_1117) <=> mannosylinositol phosphorylceramide A (C24) (s_1116) in the cytoplasm. MIPC transport, no gene assigned.
- mannosylinositol phosphorylceramide B (C24) (s_1123) <=> mannosylinositol phosphorylceramide B (C24) (s_1122) in the cytoplasm. MIPC transport, no gene assigned.
- mannosylinositol phosphorylceramide B' (C24) (s_1129) <=> mannosylinositol phosphorylceramide B' (C24) (s_1128) in the cytoplasm. MIPC transport, no gene assigned.
- mannosylinositol phosphorylceramide C (C24) (s_1135) <=> mannosylinositol phosphorylceramide C (C24) (s_1134) in the cytoplasm. MIPC transport, no gene assigned.
- mannosylinositol phosphorylceramide D (C24) (s_1141) <=> mannosylinositol phosphorylceramide D (C24) (s_1140) in the cytoplasm. MIPC transport, no gene assigned.
- mannosylinositol phosphorylceramide A (C26) (s_1120) <=> mannosylinositol phosphorylceramide A (C26) (s_1119) in the cytoplasm. MIPC transport, no gene assigned.
- mannosylinositol phosphorylceramide B (C26) (s_1126) <=> mannosylinositol phosphorylceramide B (C26) (s_1125) in the cytoplasm. MIPC transport, no gene assigned.
- mannosylinositol phosphorylceramide B' (C26) (s_1132) <=> mannosylinositol phosphorylceramide B' (C26) (s_1131) in the cytoplasm. MIPC transport, no gene assigned.
- mannosylinositol phosphorylceramide C (C26) (s_1138) <=> mannosylinositol phosphorylceramide C (C26) (s_1137) in the cytoplasm. MIPC transport, no gene assigned.
- mannosylinositol phosphorylceramide D (C26) (s_1144) <=> mannosylinositol phosphorylceramide D (C26) (s_1143) in the cytoplasm. MIPC transport, no gene assigned.